thiamine salvage IV (yeast) in an organism or community that the file does not name
Subsystem of Generated by homology with MetaCyc database (JunGeng/Microbiota-D3), a genome-scale metabolic model of an organism or community that the file does not name. It holds 5 reactions and 3 genes.

- ATP + 5-(2-hydroxyethyl)-4-methylthiazole → ADP + H+ + 4-methyl-5-(2-phosphooxyethyl)thiazole in the system. hydroxyethylthiazole kinase (EC 2.7.1.50), encoded by WP_004609016.1.
- 4-amino-2-methyl-5-(diphosphooxymethyl)pyrimidine + H+ + 4-methyl-5-(2-phosphooxyethyl)thiazole → diphosphate + thiamine phosphate in the system. TMP diphosphorylase;thiamine-phosphate diphosphorylase;thiamine monophosphate pyrophosphorylase;thiamine phosphate synthase (EC 2.5.1.3), encoded by WP_004609015.1.
- ATP + thiamine → AMP + H+ + thiamine diphosphate in the system. thiamine pyrophosphokinase (EC 2.7.6.2), encoded by WP_004609007.1.
- ATP + 4-amino-2-methyl-5-pyrimidinemethanol → ADP + 4-amino-2-methyl-5-(phosphooxymethyl)pyrimidine + H+ in the system. HMP kinase;4-amino-2-methyl-5-hydroxymethylpyrimidine kinase;hydroxymethylpyrimidine (HMP) kinase (EC 2.7.1.49), encoded by WP_004609015.1.
- 4-amino-2-methyl-5-(phosphooxymethyl)pyrimidine + ATP → ADP + 4-amino-2-methyl-5-(diphosphooxymethyl)pyrimidine in the system. 4-amino-2-methyl-5-phosphomethylpyrimidine kinase;HMP-P kinase;4-amino-2-methyl-5-hydroxymethylpyrimidine phosphate kinase;hydroxymethylpyrimidine phosphate (HMP-P) kinase (EC 2.7.4.7), encoded by WP_004609015.1.

Genes: WP_004609015.1, WP_004609016.1, WP_004609007.1